One subsystem of Ruminococcus flavefaciens_17 (mohammadrezazargar/cowmunity1.0), a genome-scale metabolic model of Ruminococcus flavefaciens 17: 11 reactions and 10 genes.
The model file names no subsystems; reactions are grouped by the subsystem or pathway that their identifiers have in BiGG, VMH, KEGG or MetaCyc, so a group may be only a fragment of its pathway.

1. GTP:oxaloacetate carboxy-lyase (adding GTP;phosphoenolpyruvate-forming), EC 4.1.1.32
   Oxaloacetate + GTP → CO2 + GDP + Phosphoenolpyruvate  (cytosol_0)
   Genes: fig|1030842.4.peg.3000

2. ITP:oxaloacetate carboxy-lyase (adding ITP; phosphoenolpyruvate-forming), EC 4.1.1.32
   Oxaloacetate + ITP ⇌ CO2 + Phosphoenolpyruvate + IDP  (cytosol_0)
   Genes: fig|1030842.4.peg.3000

3. (S)-Lactate:NAD+ oxidoreductase, EC 1.1.1.27
   NAD + L-Lactate ⇌ NADH + Pyruvate + H+  (cytosol_0)
   Genes: fig|1030842.4.peg.1704 or fig|1030842.4.peg.1704

4. pyruvate:thiamin diphosphate acetaldehydetransferase (decarboxylating), EC 1.2.4.1, 2.2.1.6, 4.1.1.1
   Pyruvate + TPP + H+ → CO2 + 2-Hydroxyethyl-ThPP  (cytosol_0)
   Genes: fig|1030842.4.peg.2033 and fig|1030842.4.peg.2031

5. D-glyceraldehyde-3-phosphate aldose-ketose-isomerase, EC 5.3.1.1
   Glyceraldehyde3-phosphate ⇌ Glycerone-phosphate  (cytosol_0)
   Genes: fig|1030842.4.peg.711

6. D-Glyceraldehyde-3-phosphate:NAD+ oxidoreductase(phosphorylating), EC 1.2.1.12, 1.2.1.59
   NAD + Phosphate + Glyceraldehyde3-phosphate ⇌ NADH + H+ + 1,3-Bisphospho-D-glycerate  (cytosol_0)
   Genes: fig|1030842.4.peg.2981

7. ATP:3-phospho-D-glycerate 1-phosphotransferase, EC 2.7.2.3
   ATP + 3-Phosphoglycerate ⇌ ADP + 1,3-Bisphospho-D-glycerate  (cytosol_0)
   Genes: fig|1030842.4.peg.709

8. 3-phospho-D-glycerate 1,2-phosphomutase, EC 5.4.2.1, 5.4.2.4
   H+ + 1,3-Bisphospho-D-glycerate ⇌ DPG  (cytosol_0)
   Genes: fig|1030842.4.peg.106

9. 2-Phospho-D-glycerate 2,3-phosphomutase, EC 5.4.2.1, 5.4.2.11, 5.4.2.12
   2-Phospho-D-glycerate ⇌ 3-Phosphoglycerate  (cytosol_0)
   Genes: fig|1030842.4.peg.713

10. alpha-D-Glucose 6-phosphate ketol-isomerase, EC 5.1.3.15, 5.3.1.9
   D-glucose-6-phosphate ⇌ beta-D-Glucose 6-phosphate  (cytosol_0)
   Genes: fig|1030842.4.peg.815

11. beta-D-Glucose 6-phosphate ketol-isomerase, EC 5.3.1.9
   beta-D-Glucose 6-phosphate ⇌ D-fructose-6-phosphate  (cytosol_0)
   Genes: fig|1030842.4.peg.815

Subsystem: Glycolysis / Gluconeogenesis